NAD Metabolism in Homo sapiens
Subsystem of RECON1 (escher/escher.github.io), a genome-scale metabolic model of Homo sapiens. It holds 16 reactions and 11 genes.
The model file names no subsystems; reactions are grouped by the subsystem or pathway that their identifiers have in BiGG, VMH, KEGG or MetaCyc, so a group may be only a fragment of its pathway.

1. Deaminido NAD diphosphatase (DNADDP), EC 3.6.1.22, 3.6.1.9
   Deamino-NAD+ + H2O -> Nicotinate D-ribonucleotide + 2 h(c) + AMP  (cytosol)
   Genes: ENPP1 or ENPP2 or ENPP3

2. NMN synthetase (NMNS), EC 2.4.2.12
   h(c) + 5-Phospho-alpha-D-ribose 1-diphosphate + Nicotinamide -> Diphosphate + NMN  (cytosol)

3. nucleotide phosphatase (NP1), EC 2.4.2.1
   Nicotinate + alpha-D-Ribose 1-phosphate + h(c) -> Nicotinate D-ribonucleoside + Phosphate  (cytosol)
   Genes: PNP

4. Nicotinate D-ribonucleotide synthase (ATP) (NICRNS), EC 2.7.1.173
   Nicotinate D-ribonucleoside + ATP -> Nicotinate D-ribonucleotide + h(c) + ADP  (cytosol)

5. purine-nucleoside phosphorylase (PNP), EC 2.4.2, 2.4.2.1
   N-Ribosylnicotinamide + Phosphate <-> h(c) + alpha-D-Ribose 1-phosphate + Nicotinamide  (cytosol)
   Genes: PNP

6. NAD(P) transhydrogenase (THD1m), EC 1.6.1.2, 1.6.1.5
   NADP+ [mitochondrion] + h(c) [cytosol] + NADH [mitochondrion] -> NADPH [mitochondrion] + NAD+ [mitochondrion] + H+ [mitochondrion]
   Genes: NNT or NNT Closed in the default model.

7. Nicotinamide N-methyltransferase (NNMT), EC 2.1.1.1
   S-Adenosyl-L-methionine + Nicotinamide -> S-Adenosyl-L-homocysteine + 1-Methylnicotinamide  (cytosol)
   Genes: NNMT

8. 5'-nucleotidase (NT5C), EC 3.1.3.-, 3.1.3.5
   Nicotinate D-ribonucleotide + H2O -> Nicotinate D-ribonucleoside + Phosphate  (cytosol)
   Genes: NT5C2

9. NAD nucleosidase,extracellular (NADNe), EC 3.2.2.5, 3.2.2.6, 3.5.1.-
   NAD+ + H2O -> Nicotinamide + H+ + ADPribose  (extracellular space)
   Genes: CD38

10. NADP nucleosidase (NADPN), EC 3.2.2.6
   H2O + NADP+ -> ADPribose 2'-phosphate + h(c) + Nicotinamide  (cytosol)

11. NADP nucleosidase,extracellular (NADPNe), EC 3.2.2.6
   H2O + NADP+ -> Nicotinamide + ADPribose 2'-phosphate + H+  (extracellular space)
   Genes: CD38

12. NAD synthase (glutamine-hydrolysing) (NADS2), EC 6.3.5.1
   Deamino-NAD+ + H2O + ATP + L-Glutamine -> L-Glutamate + h(c) + NAD+ + Diphosphate + AMP  (cytosol)
   Genes: NADSYN1

13. nicotinamide-nucleotide adenylyltransferase, mitochondrial (NMNATm), EC 2.7.7.1, 2.7.7.18
   ATP + NMN + H+ -> NAD+ + Diphosphate  (mitochondrion)
   Genes: NMNAT3

14. nicotinamide-nucleotide adenylyltransferase (NMNATn), EC 2.7.7.1, 2.7.7.18
   H+ + NMN + ATP -> Diphosphate + NAD+  (nucleus)
   Genes: NMNAT1

15. nicotinate-nucleotide adenylyltransferase, mitochondrial (NNATm), EC 2.7.7.1, 2.7.7.18
   ATP + H+ + Nicotinate D-ribonucleotide -> Diphosphate + Deamino-NAD+  (mitochondrion)
   Genes: NMNAT3

16. nicotinate-nucleotide adenylyltransferase (NNATn), EC 2.7.7.1, 2.7.7.18
   H+ + ATP + Nicotinate D-ribonucleotide -> Deamino-NAD+ + Diphosphate  (nucleus)
   Genes: NMNAT1